Organism: Rattus norvegicus
Category: Metabolic

Reactions and transport:
1. NADH + Dihydroxyacetone phosphate + Hydrogen Ion => NAD + Glycerol 3-phosphate; catalysed by Glycerol-3-phosphate dehydrogenase [NAD(+)], cytoplasmic (Gpd1l)
2. Palmitoleyl-CoA + Glycerol 3-phosphate => Coenzyme A + LPA(16:1(9Z)/0:0); catalysed by Glycerol-3-phosphate acyltransferase 2, mitochondrial (Gpat2)
3. Transport: LPA(16:1(9Z)/0:0) [Mitochondrial Outer Membrane] => LPA(16:1(9Z)/0:0) [Endoplasmic Reticulum Membrane]
4. LPA(16:1(9Z)/0:0) + Eicosatetraenoyl-CoA => Coenzyme A + PA(16:1(9Z)/20:4(8Z,11Z,14Z,17Z)); catalysed by 1-acylglycerol-3-phosphate O-acyltransferase 1
5. Water + PA(16:1(9Z)/20:4(8Z,11Z,14Z,17Z)) => DG(16:1(9Z)/20:4(8Z,11Z,14Z,17Z)/0:0) + Phosphate; catalysed by Lipin 2
6. Nervonoyl-CoA + DG(16:1(9Z)/20:4(8Z,11Z,14Z,17Z)/0:0) => Coenzyme A + TG(16:1(9Z)/20:4(8Z,11Z,14Z,17Z)/24:1(15Z)); catalysed by Diacylglycerol O-acyltransferase (Dgat1)

Linked pathways:
Glycolysis via Dihydroxyacetone phosphate

Proteins:
Glycerol-3-phosphate dehydrogenase [NAD(+)] (Gpd1l, D3ZAP9); Glycerol-3-phosphate acyltransferase 2, mitochondrial (Gpat2, D3ZI76); 1-acylglycerol-3-phosphate O-acyltransferase 1; Lipin 2; Diacylglycerol O-acyltransferase 1 (Dgat1, Q9ERM3)

Metabolites:
Coenzyme A; DG(16:1(9Z)/20:4(8Z,11Z,14Z,17Z)/0:0); Dihydroxyacetone phosphate; Eicosatetraenoyl-CoA; Glycerol 3-phosphate; Hydrogen Ion; LPA(16:1(9Z)/0:0); NAD; NADH; Nervonoyl-CoA; PA(16:1(9Z)/20:4(8Z,11Z,14Z,17Z)); Palmitoleyl-CoA; Phosphate; TG(16:1(9Z)/20:4(8Z,11Z,14Z,17Z)/24:1(15Z)); Water

Description:
A triglyceride (TG, triacylglycerol, TAG, or triacylglyceride) is an ester derived from glycerol and three fatty acids. Triglycerides are the main constituents of body fat in humans and other animals, as well as vegetable fat. They are also present in the blood to enable the bidirectional transference of adipose fat and blood glucose from the liver, and are a major component of human skin oils (Wikipedia). De novo biosynthesis of triglycerides is also known as the phosphatidic acid pathway, and it is mainly associated with the liver and adipose tissue. All membrane-localized enzymes are coloured dark green in the image. First, dihydroxyacetone phosphate (or glycerone phosphate) from glycolysis is used by the cytosolic enzyme glycerol-3-phosphate dehydrogenase [NAD(+)] to synthesize sn-glycerol 3-phosphate. Second, the mitochondrial outer membrane enzyme glycerol-3-phosphate acyltransferase esterifies an acyl-group to the sn-1 position of sn-glycerol 3-phosphate to form 1-acyl-sn-glycerol 3-phosphate (lysophosphatidic acid or LPA). The next three steps are localized to the endoplasmic reticulum membrane. The enzyme 1-acyl-sn-glycerol-3-phosphate acyltransferase converts LPA into phosphatidic acid (1,2-diacyl-sn-glycerol 3-phosphate) by esterifying an acyl-group to the sn-2 position of the glycerol backbone. Next, magnesium-dependent phosphatidate phosphatase catalyzes the conversion of phosphatidic acid into diacylglycerol. Last, the enzyme diacylglycerol O-acyltransferase synthesizes triacylglycerol from diacylglycerol and a fatty acyl-CoA.

Pathway: De Novo Triacylglycerol Biosynthesis TG(16:1(9Z)/20:4(8Z,11Z,14Z,17Z)/24:1(15Z)) (SMP0089756, PW090776)